Gut microbiome atlas model msp_1035: Arginine and proline metabolism
Organism: Mobilibacterium timonense (metagenomic species pangenome msp_1035)
22 reactions.
The model file names no subsystems; reactions are grouped by the subsystem or pathway that their identifiers have in BiGG, VMH, KEGG or MetaCyc, so a group may be only a fragment of its pathway.

1. L-Arginine carboxy-lyase, EC 4.1.1.19
   L-Arginine + H+ => CO2 + Agmatine  (cytosol)

2. N2-Acetyl-L-ornithine:2-oxoglutarate aminotransferase, EC 2.6.1.11
   2-Oxoglutarate + N-Acetylornithine <=> L-Glutamate + 2-Acetamido-5-oxopentanoate  (cytosol)

3. Acetyl-CoA:L-glutamate N-acetyltransferase, EC 2.3.1.1
   Acetyl-CoA + L-Glutamate => CoA + H+ + N-Acetyl-L-glutamate  (cytosol)

4. N2-Acetyl-L-ornithine:L-glutamate N-acetyltransferase, EC 2.3.1.35
   L-Glutamate + N-Acetylornithine <=> Ornithine + N-Acetyl-L-glutamate  (cytosol)

5. L-Ornithine carboxy-lyase, EC 4.1.1.17
   Ornithine + H+ => CO2 + Putrescine  (cytosol)

6. Acetyl-CoA:alkane-alpha,omega-diamine N-acetyltransferase, EC 2.3.1.57
   Acetyl-CoA + Putrescine => CoA + H+ + N-Acetylputrescine  (cytosol)

7. putrescine:2-oxoglutarate aminotransferase, EC 2.6.1.29, 2.6.1.82
   2-Oxoglutarate + Putrescine <=> L-Glutamate + 4-Aminobutanal  (cytosol)

8. 4-Aminobutyraldehyde:NAD+ oxidoreductase, EC 1.2.1.3
   H2O + NADP + 4-Aminobutanal => NADPH + 2 H+ + GABA  (cytosol)

9. 4-aminobutanal:NAD+ 1-oxidoreductase, EC 1.2.1.19, 1.2.1.3
   H2O + NAD + 4-Aminobutanal => NADH + 2 H+ + GABA  (cytosol)

10. L-Ornithine ammonia-lyase(cyclizing), EC 4.3.1.12
   Ornithine => NH3 + H+ + L-Proline  (cytosol)

11. L-Proline:NAD+ 5-oxidoreductase, EC 1.5.1.2
   NAD + L-Proline <=> NADH + H+ + 1-Pyrroline-5-carboxylate  (cytosol)

12. L-Proline:NADP+ 5-oxidoreductase, EC 1.5.1.2
   NADP + L-Proline <=> NADPH + H+ + 1-Pyrroline-5-carboxylate  (cytosol)

13. L-Proline racemase, EC 5.1.1.4
   L-Proline <=> D-Proline  (cytosol)

14. 5-Aminopentanoate:lipoate oxidoreductase (cyclizing), EC 1.4.1.12, 1.21.4.1
   H+ + D-Proline + Dihydrolipoate => 5-Aminopentanoate + Lipoate  (cytosol)

15. Carbamoyl-phosphate:L-ornithine carbamoyltransferase, EC 2.1.3.3
   Ornithine + Carbamoylphosphate => Phosphate + 2 H+ + Citrulline  (cytosol)

16. ATP:N-acetyl-L-glutamate 5-phosphotransferase, EC 2.7.2.8
   ATP + H+ + N-Acetyl-L-glutamate <=> ADP + n-acetylglutamyl-phosphate  (cytosol)

17. N-Acetyl-L-glutamate-5-semialdehyde:NADP+ 5-oxidoreductase, EC 1.2.1.38
   NADP + Phosphate + 2-Acetamido-5-oxopentanoate <=> NADPH + n-acetylglutamyl-phosphate  (cytosol)

18. N-Methylimidazolidine-2,4-dione amidohydrolase (ATP-hydrolysing), EC 3.5.2.14
   2 H2O + ATP + N-Methylhydantoin => ADP + Phosphate + 2 H+ + N-Carbamoylsarcosine  (cytosol)

19. trans-4-Hydroxy-L-proline:NAD+ 5-oxidoreductase, EC 1.5.1.2, 1.5.1.12
   NAD + trans-4-Hydroxy-L-proline <=> NADH + H+ + 3-Hydroxy-L-1-pyrroline-5-carboxylate  (cytosol)

20. trans-4-Hydroxy-L-proline:NADP+ 5-oxidoreductase, EC 1.5.1.2, 1.5.1.12
   NADP + trans-4-Hydroxy-L-proline <=> NADPH + H+ + 3-Hydroxy-L-1-pyrroline-5-carboxylate  (cytosol)

21. trans-L-3-Hydroxyproline hydro-lyase, EC 4.2.1.77
   trans-L-3-Hydroxyproline => H2O + 1-Pyrroline-2-carboxylate  (cytosol)

22. N4-Acetylaminobutanal:NAD+ oxidoreductase, EC 1.2.1.3
   H2O + NAD + N4-Acetylaminobutanal => NADH + 2 H+ + 4-Acetamidobutanoate  (cytosol)